A KEGG organism pathway
Organism: Clostridium scatologenes (Prokaryotes > Bacteria > Clostridia > Clostridium)
Genes are placed on KEGG's reference pathway by orthology. The organism may not use every step.

Reactions:
Nitrogen => Ammonia. 16 ATP + Nitrogen + 8 Reduced ferredoxin + 8 H+ + 16 H2O <=> 16 Orthophosphate + 16 ADP + 8 Oxidized ferredoxin + 2 Ammonia + Hydrogen (R05185, EC 1.18.6.1). Catalysed by nitrogenase molybdenum-iron protein alpha chain: CSCA_0244, CSCA_0254; nitrogenase iron protein NifH: CSCA_0243, CSCA_0915, CSCA_0922; nitrogenase molybdenum-iron protein beta chain: CSCA_0245, CSCA_0255.

This pathway is Nitrogen cycle - Clostridium scatologenes.
KEGG pathway csq01310
Class: Pathway map

Modules complete in this genome:
Nitrogen fixation, nitrogen => ammonia (M00175)
